A KEGG organism pathway
Organism: Candidatus Liberibacter asiaticus gxpsy (Prokaryotes > Bacteria > Alphaproteobacteria > Liberibacter)
Genes are placed on KEGG's reference pathway by orthology. The organism may not use every step.

Reactions:
- 1D-myo-Inositol 3-phosphate => myo-Inositol. 1D-myo-Inositol 3-phosphate + H2O <=> myo-Inositol + Orthophosphate (R01187, EC 3.1.3.25). Catalysed by myo-inositol-1(or 4)-monophosphatase: WSI_00105, WSI_01355.
- Inositol 1-phosphate => myo-Inositol. Inositol 1-phosphate + H2O <=> myo-Inositol + Orthophosphate (R01185, EC 3.1.3.25). Catalysed by myo-inositol-1(or 4)-monophosphatase: WSI_00105, WSI_01355.
- Glycerone phosphate => D-Glyceraldehyde 3-phosphate. D-Glyceraldehyde 3-phosphate <=> Glycerone phosphate (R01015, EC 5.3.1.1). Catalysed by triosephosphate isomerase (TIM): WSI_00320.
- myo-Inositol 4-phosphate => myo-Inositol. myo-Inositol 4-phosphate + H2O <=> myo-Inositol + Orthophosphate (R01186, EC 3.1.3.25). Catalysed by myo-inositol-1(or 4)-monophosphatase: WSI_00105, WSI_01355.

Name of this pathway: Inositol phosphate metabolism - Candidatus Liberibacter asiaticus gxpsy
KEGG pathway laa00562
Class: Metabolism > Carbohydrate metabolism
